Cell Envelope Biosynthesis in Neisseria lactamica 020 06
Subsystem of EMBL GEMs Neisseria lactamica 020 06, a genome-scale metabolic model of Neisseria lactamica 020 06. It holds 122 reactions and 32 genes.
The model file names no subsystems; reactions are grouped by the subsystem or pathway that their identifiers have in BiGG, VMH, KEGG or MetaCyc, so a group may be only a fragment of its pathway.

- Acetoacetyl-ACP + H+ + NADPH ⇌ (3R)-3-Hydroxyacyl-[acyl-carrier protein] + NADP+ in the cytosol. 3-oxoacyl-[acyl-carrier-protein] reductase (n-C4:0) (EC 1.1.1.100), encoded by WP_013449541.1.
- (3R)-3-Hydroxyacyl-[acyl-carrier protein] → But-2-enoyl-[acyl-carrier protein] + H2O in the cytosol. 3-hydroxyacyl-[acyl-carrier-protein] dehydratase (n-C4:0) (EC 4.2.1.58), encoded by fabZ [WP_003707203_1].
- But-2-enoyl-[acyl-carrier protein] + H+ + NADH → Butyryl-ACP (n-C4:0ACP) + NAD+ in the cytosol. Enoyl-[acyl-carrier-protein] reductase (NADH) (n-C4:0) (EC 2.3.1.-), encoded by fabI [WP_002223367_1].
- Butyryl-ACP (n-C4:0ACP) + H+ + Malonyl-[acyl-carrier protein] → 3-Oxohexanoyl-[acyl-carrier protein] + Acyl carrier protein + CO2 in the cytosol. 3-oxoacyl-[acyl-carrier-protein] synthase (n-C6:0) (EC 2.3.1.86), encoded by WP_013448272.1 or WP_013448571.1 or WP_042508158.1.
- 3-Oxohexanoyl-[acyl-carrier protein] + H+ + NADPH ⇌ (R)-3-Hydroxyhexanoyl-[acyl-carrier protein] + NADP+ in the cytosol. 3-oxoacyl-[acyl-carrier-protein] reductase (n-C6:0) (EC 2.3.1.86), encoded by WP_013449541.1.
- (R)-3-Hydroxyhexanoyl-[acyl-carrier protein] → H2O + Trans-Hex-2-enoyl-[acyl-carrier protein] in the cytosol. 3-hydroxyacyl-[acyl-carrier-protein] dehydratase (n-C6:0) (EC 4.2.1.59), encoded by fabZ [WP_003707203_1].
- H+ + NADH + Trans-Hex-2-enoyl-[acyl-carrier protein] → Hexanoyl-ACP (n-C6:0ACP) + NAD+ in the cytosol. Enoyl-[acyl-carrier-protein] reductase (NADH) (n-C6:0) (EC 2.3.1.-), encoded by fabI [WP_002223367_1].
- H+ + Hexanoyl-ACP (n-C6:0ACP) + Malonyl-[acyl-carrier protein] → 3-Oxooctanoyl-[acyl-carrier protein] + Acyl carrier protein + CO2 in the cytosol. 3-oxoacyl-[acyl-carrier-protein] synthase (n-C8:0) (EC 2.3.1.86), encoded by WP_013448272.1 or WP_013448571.1 or WP_042508158.1.
- 3-Oxooctanoyl-[acyl-carrier protein] + H+ + NADPH ⇌ (R)-3-Hydroxyoctanoyl-[acyl-carrier protein] + NADP+ in the cytosol. 3-oxoacyl-[acyl-carrier-protein] reductase (n-C8:0) (EC 2.3.1.86), encoded by WP_013449541.1.
- (R)-3-Hydroxyoctanoyl-[acyl-carrier protein] → H2O + Trans-Oct-2-enoyl-[acyl-carrier protein] in the cytosol. 3-hydroxyacyl-[acyl-carrier-protein] dehydratase (n-C8:0) (EC 4.2.1.59), encoded by fabZ [WP_003707203_1].
- H+ + NADH + Trans-Oct-2-enoyl-[acyl-carrier protein] → NAD+ + Octanoyl-ACP (n-C8:0ACP) in the cytosol. Enoyl-[acyl-carrier-protein] reductase (NADH) (n-C8:0) (EC 2.3.1.-), encoded by fabI [WP_002223367_1].
- H+ + Malonyl-[acyl-carrier protein] + Octanoyl-ACP (n-C8:0ACP) → 3-Oxodecanoyl-[acyl-carrier protein] + Acyl carrier protein + CO2 in the cytosol. 3-oxoacyl-[acyl-carrier-protein] synthase (n-C10:0) (EC 2.3.1.86), encoded by WP_013448272.1 or WP_013448571.1 or WP_042508158.1.
- 3-Oxodecanoyl-[acyl-carrier protein] + H+ + NADPH ⇌ (R)-3-Hydroxydecanoyl-[acyl-carrier protein] + NADP+ in the cytosol. 3-oxoacyl-[acyl-carrier-protein] reductase (n-C10:0) (EC 2.3.1.86), encoded by WP_013449541.1.
- (R)-3-Hydroxydecanoyl-[acyl-carrier protein] → H2O + Trans-Dec-2-enoyl-[acyl-carrier protein] in the cytosol. 3-hydroxyacyl-[acyl-carrier-protein] dehydratase (n-C10:0) (EC 4.2.1.59), encoded by fabZ [WP_003707203_1].
- H+ + NADH + Trans-Dec-2-enoyl-[acyl-carrier protein] → Decanoyl-ACP (n-C10:0ACP) + NAD+ in the cytosol. Enoyl-[acyl-carrier-protein] reductase (NADH) (n-C10:0) (EC 2.3.1.-), encoded by fabI [WP_002223367_1].
- Decanoyl-ACP (n-C10:0ACP) + H+ + Malonyl-[acyl-carrier protein] → 3-Oxododecanoyl-[acyl-carrier protein] + Acyl carrier protein + CO2 in the cytosol. 3-oxoacyl-[acyl-carrier-protein] synthase (n-C12:0) (EC 2.3.1.86), encoded by WP_013448272.1 or WP_013448571.1 or WP_042508158.1.
- 3-Oxododecanoyl-[acyl-carrier protein] + H+ + NADPH ⇌ (R)-3-Hydroxydodecanoyl-[acyl-carrier protein] + NADP+ in the cytosol. 3-oxoacyl-[acyl-carrier-protein] reductase (n-C12:0) (EC 2.3.1.86), encoded by WP_013449541.1.
- (R)-3-Hydroxydodecanoyl-[acyl-carrier protein] → H2O + Trans-Dodec-2-enoyl-[acyl-carrier protein] in the cytosol. 3-hydroxyacyl-[acyl-carrier-protein] dehydratase (n-C12:0) (EC 4.2.1.59), encoded by fabZ [WP_003707203_1].
- H+ + NADH + Trans-Dodec-2-enoyl-[acyl-carrier protein] → Dodecanoyl-ACP (n-C12:0ACP) + NAD+ in the cytosol. Enoyl-[acyl-carrier-protein] reductase (NADH) (n-C12:0) (EC 2.3.1.-), encoded by fabI [WP_002223367_1].
- Dodecanoyl-ACP (n-C12:0ACP) + H+ + Malonyl-[acyl-carrier protein] → 3-Oxotetradecanoyl-[acyl-carrier protein] + Acyl carrier protein + CO2 in the cytosol. 3-oxoacyl-[acyl-carrier-protein] synthase (n-C14:0) (EC 2.3.1.86), encoded by WP_013448272.1 or WP_013448571.1 or WP_042508158.1.
- 3-Oxotetradecanoyl-[acyl-carrier protein] + H+ + NADPH ⇌ (R)-3-Hydroxytetradecanoyl-[acyl-carrier protein] + NADP+ in the cytosol. 3-oxoacyl-[acyl-carrier-protein] reductase (n-C14:0) (EC 2.3.1.86), encoded by WP_013449541.1.
- (R)-3-Hydroxytetradecanoyl-[acyl-carrier protein] → H2O + Trans-Tetradec-2-enoyl-[acyl-carrier protein] in the cytosol. 3-hydroxyacyl-[acyl-carrier-protein] dehydratase (n-C14:0) (EC 4.2.1.59), encoded by fabZ [WP_003707203_1].
- H+ + NADH + Trans-Tetradec-2-enoyl-[acyl-carrier protein] → Myristoyl-ACP (n-C14:0ACP) + NAD+ in the cytosol. Enoyl-[acyl-carrier-protein] reductase (NADH) (n-C14:0) (EC 2.3.1.-), encoded by fabI [WP_002223367_1].
- H+ + Malonyl-[acyl-carrier protein] + Myristoyl-ACP (n-C14:0ACP) → 3-Oxohexadecanoyl-[acyl-carrier protein] + Acyl carrier protein + CO2 in the cytosol. 3-oxoacyl-[acyl-carrier-protein] synthase (n-C16:0) (EC 2.3.1.86), encoded by WP_013448272.1 or WP_013448571.1 or WP_042508158.1.
- 3-Oxohexadecanoyl-[acyl-carrier protein] + H+ + NADPH ⇌ R-3-hydroxypalmitoyl-[acyl-carrier protein] + NADP+ in the cytosol. 3-oxoacyl-[acyl-carrier-protein] reductase (n-C16:0) (EC 2.3.1.86), encoded by WP_013449541.1.
- R-3-hydroxypalmitoyl-[acyl-carrier protein] → H2O + Trans-Hexadec-2-enoyl-[acyl-carrier protein] in the cytosol. 3-hydroxyacyl-[acyl-carrier-protein] dehydratase (n-C16:0) (EC 4.2.1.59), encoded by fabZ [WP_003707203_1].
- H+ + NADH + Trans-Hexadec-2-enoyl-[acyl-carrier protein] → NAD+ + Palmitoyl-ACP (n-C16:0ACP) in the cytosol. Enoyl-[acyl-carrier-protein] reductase (NADH) (n-C16:0) (EC 1.3.1.9), encoded by fabI [WP_002223367_1].
- H+ + Malonyl-[acyl-carrier protein] + Palmitoyl-ACP (n-C16:0ACP) → 3-Oxooctadecanoyl-[acyl-carrier protein] + Acyl carrier protein + CO2 in the cytosol. 3-oxoacyl-[acyl-carrier-protein] synthase (n-C18:0) (EC 2.3.1.41), encoded by WP_013448272.1 or WP_013448571.1 or WP_042508158.1.
- 3-Oxooctadecanoyl-[acyl-carrier protein] + H+ + NADPH ⇌ (R)-3-Hydroxyoctadecanoyl-[acyl-carrier protein] + NADP+ in the cytosol. 3-oxoacyl-[acyl-carrier-protein] reductase (n-C18:0) (EC 1.1.1.100), encoded by WP_013449541.1.
- (R)-3-Hydroxyoctadecanoyl-[acyl-carrier protein] → H2O + Trans-octadec-2-enoyl-[acyl-carrier protein] in the cytosol. 3-hydroxyacyl-[acyl-carrier-protein] dehydratase (n-C18:0) (EC 4.2.1.61), encoded by fabZ [WP_003707203_1].
- H+ + NADH + Trans-octadec-2-enoyl-[acyl-carrier protein] → NAD+ + Octadecanoyl-ACP (n-C18:0ACP) in the cytosol. Enoyl-[acyl-carrier-protein] reductase (NADH) (n-C18:0) (EC 1.3.1.9), encoded by fabI [WP_002223367_1].
- H+ + NADPH + Trans-octadec-2-enoyl-[acyl-carrier protein] → NADP+ + Octadecanoyl-ACP (n-C18:0ACP) in the cytosol. Enoyl-[acyl-carrier-protein] reductase (NADPH) (n-C18:0) (EC 1.3.1.10), encoded by fabI [WP_002223367_1].
- Acyl carrier protein + ATP + Tetradecanoate (n-C14:0) → AMP + Myristoyl-ACP (n-C14:0ACP) + Diphosphate in the cytosol. Acyl-[acyl-carrier-protein] synthetase (n-C14:0) (EC 6.2.1.20), encoded by WP_013448727.1.
- Acyl carrier protein + ATP + Tetradecenoate (n-C14:1) → AMP + Diphosphate + Cis-tetradec-7-enoyl-[acyl-carrier protein] (n-C14:1) in the cytosol. Acyl-[acyl-carrier-protein] synthetase  (n-C14:1) (EC 6.2.1.20), encoded by WP_013448727.1.
- H+ + Malonyl-[acyl-carrier protein] + Cis-tetradec-7-enoyl-[acyl-carrier protein] (n-C14:1) → 3-oxo-cis-palm-9-eoyl-[acyl-carrier protein] + Acyl carrier protein + CO2 in the cytosol. 3-oxoacyl-[acyl-carrier-protein] synthase (n-C16:1) (EC 2.3.1.41), encoded by WP_013448272.1 or WP_013448571.1 or WP_042508158.1.
- 3-oxo-cis-palm-9-eoyl-[acyl-carrier protein] + H+ + NADPH → (R)-3-hydroxy-cis-palm-9-eoyl-[acyl-carrier protein] + NADP+ in the cytosol. 3-oxoacyl-[acyl-carrier-protein] reductase (n-C16:1) (EC 1.1.1.100), encoded by WP_013449541.1.
- (R)-3-hydroxy-cis-palm-9-eoyl-[acyl-carrier protein] → H2O + Trans-3-cis-9-palmitoleoyl-[acyl-carrier protein] in the cytosol. 3-hydroxyacyl-[acyl-carrier-protein] dehydratase (n-C16:1) (EC 4.2.1.61), encoded by fabZ [WP_003707203_1].
- H+ + NADH + Trans-3-cis-9-palmitoleoyl-[acyl-carrier protein] → Cis-hexadec-9-enoyl-[acyl-carrier protein] (n-C16:1) + NAD+ in the cytosol. Enoyl-[acyl-carrier-protein] reductase (NADH) (n-C16:1) (EC 1.3.1.9), encoded by fabI [WP_002223367_1].
- H+ + Cis-hexadec-9-enoyl-[acyl-carrier protein] (n-C16:1) + Malonyl-[acyl-carrier protein] → 3-oxo-cis-vacc-11-enoyl-[acyl-carrier protein] + Acyl carrier protein + CO2 in the cytosol. 3-oxoacyl-[acyl-carrier-protein] synthase (n-C18:1) (EC 2.3.1.179), encoded by WP_013448272.1 or WP_013448571.1 or WP_042508158.1.
- 3-oxo-cis-vacc-11-enoyl-[acyl-carrier protein] + H+ + NADPH → (R)-3-hydroxy-cis-vacc-11-enoyl-[acyl-carrier protein] + NADP+ in the cytosol. 3-oxoacyl-[acyl-carrier-protein] reductase (n-C18:1) (EC 1.1.1.100), encoded by WP_013449541.1.
- (R)-3-hydroxy-cis-vacc-11-enoyl-[acyl-carrier protein] → H2O + Trans-3-cis-11-vacceoyl-[acyl-carrier protein] in the cytosol. 3-hydroxyacyl-[acyl-carrier-protein] dehydratase (n-C18:1) (EC 4.2.1.61), encoded by fabZ [WP_003707203_1].
- H+ + NADH + Trans-3-cis-11-vacceoyl-[acyl-carrier protein] → NAD+ + Cis-octadec-11-enoyl-[acyl-carrier protein] (n-C18:1) in the cytosol. Enoyl-[acyl-carrier-protein] reductase (NADH) (n-C18:1) (EC 1.3.1.9), encoded by fabI [WP_002223367_1].
- H+ + NADPH + Trans-3-cis-11-vacceoyl-[acyl-carrier protein] → NADP+ + Cis-octadec-11-enoyl-[acyl-carrier protein] (n-C18:1) in the cytosol. Enoyl-[acyl-carrier-protein] reductase (NADPH) (n-C18:1) (EC 1.3.1.10), encoded by fabI [WP_002223367_1].
- Acyl carrier protein + ATP + Hexadecanoate (n-C16:0) → AMP + Palmitoyl-ACP (n-C16:0ACP) + Diphosphate in the cytosol. Acyl-[acyl-carrier-protein] synthetase  (n-C16:0) (EC 6.2.1.20), encoded by WP_013448727.1.
- Acyl carrier protein + ATP + Hexadecenoate (n-C16:1) → AMP + Cis-hexadec-9-enoyl-[acyl-carrier protein] (n-C16:1) + Diphosphate in the cytosol. Acyl-[acyl-carrier-protein] synthetase  (n-C16:1), encoded by WP_013448727.1.
- Acyl carrier protein + ATP + Octadecenoate (n-C18:1) → AMP + Cis-octadec-11-enoyl-[acyl-carrier protein] (n-C18:1) + Diphosphate in the cytosol. Acyl-[acyl-carrier-protein] synthetase  (n-C18:1), encoded by WP_013448727.1.
- Acyl carrier protein + ATP + Octadecanoate (n-C18:0) → AMP + Octadecanoyl-ACP (n-C18:0ACP) + Diphosphate in the cytosol. Acyl-[acyl-carrier-protein] synthetase  (n-C18:0) (EC 6.2.1.20), encoded by WP_013448727.1.
- Acyl carrier protein + ATP + Dodecanoate (n-C12:0) → AMP + Dodecanoyl-ACP (n-C12:0ACP) + Diphosphate in the cytosol. Acyl-[acyl-carrier-protein] synthetase  (n-C12:0) (EC 6.2.1.), encoded by WP_013448727.1.
- Acyl carrier protein + ATP + Decanoate (n-C10:0) → AMP + Decanoyl-ACP (n-C10:0ACP) + Diphosphate in the cytosol. Acyl-[acyl-carrier-protein] synthetase  (n-C10:0) (EC 6.2.1.20), encoded by WP_013448727.1.
- Acyl carrier protein + ATP + Octanoate (n-C8:0) → AMP + Octanoyl-ACP (n-C8:0ACP) + Diphosphate in the cytosol. Acyl-[acyl-carrier-protein] synthetase  (n-C8:0) (EC 6.2.1.), encoded by WP_013448727.1.
- H+ + NADPH + Trans-3-cis-9-palmitoleoyl-[acyl-carrier protein] → Cis-hexadec-9-enoyl-[acyl-carrier protein] (n-C16:1) + NADP+ in the cytosol. Enoyl-[acyl-carrier-protein] reductase (NADPH) (n-C16:1) (EC 1.3.1.10), encoded by fabI [WP_002223367_1].
- H+ + NADPH + Trans-Hexadec-2-enoyl-[acyl-carrier protein] → NADP+ + Palmitoyl-ACP (n-C16:0ACP) in the cytosol. Enoyl-[acyl-carrier-protein] reductase (NADPH) (n-C16:0) (EC 1.3.1.10), encoded by fabI [WP_002223367_1].
- H+ + NADPH + Trans-Tetradec-2-enoyl-[acyl-carrier protein] → Myristoyl-ACP (n-C14:0ACP) + NADP+ in the cytosol. Enoyl-[acyl-carrier-protein] reductase (NADPH) (n-C14:0) (EC 2.3.1.86), encoded by fabI [WP_002223367_1].
- H+ + NADPH + Trans-Dodec-2-enoyl-[acyl-carrier protein] → Dodecanoyl-ACP (n-C12:0ACP) + NADP+ in the cytosol. Enoyl-[acyl-carrier-protein] reductase (NADPH) (n-C12:0) (EC 2.3.1.86), encoded by fabI [WP_002223367_1].
- H+ + NADPH + Trans-Dec-2-enoyl-[acyl-carrier protein] → Decanoyl-ACP (n-C10:0ACP) + NADP+ in the cytosol. Enoyl-[acyl-carrier-protein] reductase (NADPH) (n-C10:0) (EC 2.3.1.86), encoded by fabI [WP_002223367_1].
- Trans-Dec-2-enoyl-[acyl-carrier protein] ⇌ Cis-dec-3-enoyl-[acyl-carrier protein] (n-C10:1) in the cytosol. Trans-2-decenoyl-ACP isomerase, no gene assigned.
- Cis-dec-3-enoyl-[acyl-carrier protein] (n-C10:1) + H+ + Malonyl-[acyl-carrier protein] → 3-oxo-cis-dodec-5-enoyl-[acyl-carrier protein] + Acyl carrier protein + CO2 in the cytosol. 3-oxoacyl-[acyl-carrier-protein] synthase (n-C12:1) (EC 2.3.1.41), encoded by WP_013448272.1 or WP_013448571.1 or WP_042508158.1.
- 3-oxo-cis-dodec-5-enoyl-[acyl-carrier protein] + H+ + NADPH → (R)-3-hydroxy-cis-dodec-5-enoyl-[acyl-carrier protein] + NADP+ in the cytosol. 3-oxoacyl-[acyl-carrier-protein] reductase (n-C12:1) (EC 1.1.1.100), encoded by WP_013449541.1.
- (R)-3-hydroxy-cis-dodec-5-enoyl-[acyl-carrier protein] → H2O + Trans-3-cis-5-dodecenoyl-[acyl-carrier protein] in the cytosol. 3-hydroxyacyl-[acyl-carrier-protein] dehydratase (n-C12:1) (EC 4.2.1.61), encoded by fabZ [WP_003707203_1].
- H+ + NADH + Trans-3-cis-5-dodecenoyl-[acyl-carrier protein] → Cis-dodec-5-enoyl-[acyl-carrier protein] (n-C12:1) + NAD+ in the cytosol. Enoyl-[acyl-carrier-protein] reductase (NADH) (n-C12:1) (EC 1.3.1.9), encoded by fabI [WP_002223367_1].
- Cis-dodec-5-enoyl-[acyl-carrier protein] (n-C12:1) + H+ + Malonyl-[acyl-carrier protein] → 3-oxo-cis-myristol-7-eoyl-[acyl-carrier protein] + Acyl carrier protein + CO2 in the cytosol. 3-oxoacyl-[acyl-carrier-protein] synthase (n-C14:1) (EC 2.3.1.41), encoded by WP_013448272.1 or WP_013448571.1 or WP_042508158.1.
- 3-oxo-cis-myristol-7-eoyl-[acyl-carrier protein] + H+ + NADPH → (R)-3-hydroxy-cis-myristol-7-eoyl-[acyl-carrier protein] + NADP+ in the cytosol. 3-oxoacyl-[acyl-carrier-protein] reductase (n-C14:1) (EC 1.1.1.100), encoded by WP_013449541.1.
- (R)-3-hydroxy-cis-myristol-7-eoyl-[acyl-carrier protein] → H2O + Trans-3-cis-7-myristoleoyl-[acyl-carrier protein] in the cytosol. 3-hydroxyacyl-[acyl-carrier-protein] dehydratase (n-C14:1) (EC 4.2.1.61), encoded by fabZ [WP_003707203_1].
- H+ + NADH + Trans-3-cis-7-myristoleoyl-[acyl-carrier protein] → NAD+ + Cis-tetradec-7-enoyl-[acyl-carrier protein] (n-C14:1) in the cytosol. Enoyl-[acyl-carrier-protein] reductase (NADH) (n-C14:1) (EC 1.3.1.9), encoded by fabI [WP_002223367_1].
- H+ + NADPH + Trans-3-cis-7-myristoleoyl-[acyl-carrier protein] → NADP+ + Cis-tetradec-7-enoyl-[acyl-carrier protein] (n-C14:1) in the cytosol. Enoyl-[acyl-carrier-protein] reductase (NADPH) (n-C14:1) (EC 1.3.1.10), encoded by fabI [WP_002223367_1].
- H+ + NADPH + Trans-3-cis-5-dodecenoyl-[acyl-carrier protein] → Cis-dodec-5-enoyl-[acyl-carrier protein] (n-C12:1) + NADP+ in the cytosol. Enoyl-[acyl-carrier-protein] reductase (NADPH) (n-C12:1) (EC 1.3.1.10), encoded by fabI [WP_002223367_1].
- H+ + NADPH + Trans-Oct-2-enoyl-[acyl-carrier protein] → NADP+ + Octanoyl-ACP (n-C8:0ACP) in the cytosol. Enoyl-[acyl-carrier-protein] reductase (NADPH) (n-C8:0) (EC 2.3.1.86), encoded by fabI [WP_002223367_1].
- H+ + NADPH + Trans-Hex-2-enoyl-[acyl-carrier protein] → Hexanoyl-ACP (n-C6:0ACP) + NADP+ in the cytosol. Enoyl-[acyl-carrier-protein] reductase (NADPH) (n-C6:0) (EC 2.3.1.86), encoded by fabI [WP_002223367_1].
- But-2-enoyl-[acyl-carrier protein] + H+ + NADPH → Butyryl-ACP (n-C4:0ACP) + NADP+ in the cytosol. Enoyl-[acyl-carrier-protein] reductase (NADPH) (n-C4:0) (EC 2.3.1.86), encoded by fabI [WP_002223367_1].
- 2 D-Alanine + ATP ⇌ ADP + D-Alanyl-D-alanine + H+ + Phosphate in the cytosol. D-alanine-D-alanine ligase (reversible) (EC 6.3.2.4), encoded by WP_003711130.1.
- D-Alanyl-D-alanine + ATP + UDP-N-acetylmuramoyl-L-alanyl-D-gamma-glutamyl-meso-2,6-diaminopimelate → ADP + H+ + Phosphate + UDP-N-acetylmuramoyl-L-alanyl-D-glutamyl-meso-2,6-diaminopimeloyl-D-alanyl-D-alanine in the cytosol. UDP-N-acetylmuramoyl-L-alanyl-D-glutamyl-meso-2,6-diaminopimeloyl-D-alanyl-D-alanine synthetase (EC 6.3.2.10), encoded by WP_013448495.1.
- Undecaprenyl phosphate + UDP-N-acetylmuramoyl-L-alanyl-D-glutamyl-meso-2,6-diaminopimeloyl-D-alanyl-D-alanine → Undecaprenyl-diphospho-N-acetylmuramoyl-L-alanyl-D-glutamyl-meso-2,6-diaminopimeloyl-D-alanyl-D-alanine + UMP in the cytosol. Phospho-N-acetylmuramoyl-pentapeptide-transferase (meso-2,6-diaminopimelate) (EC 2.7.8.13), encoded by WP_013448496.1.
- UDP-N-acetyl-D-glucosamine + Undecaprenyl-diphospho-N-acetylmuramoyl-L-alanyl-D-glutamyl-meso-2,6-diaminopimeloyl-D-alanyl-D-alanine → H+ + Undecaprenyl-diphospho-N-acetylmuramoyl-(N-acetylglucosamine)-L-ala-D-glu-meso-2,6-diaminopimeloyl-D-ala-D-ala + UDP in the cytosol. UDP-N-acetylglucosamine-N-acetylmuramyl-(pentapeptide)pyrophosphoryl-undecaprenol N-acetylglucosamine transferase (EC 2.4.1.227), encoded by WP_013448499.1.
- ATP [cytosol] + CoA [cytosol] + Decanoate (n-C10:0) [periplasm] + H+ [periplasm] → AMP [cytosol] + Decanoyl-CoA (n-C10:0CoA) [cytosol] + H+ [cytosol] + Diphosphate [cytosol]. Fatty-acid-CoA ligase (decanoate transport via vectoral Co-A coupling), encoded by WP_013448695.1.
- Decanoyl-CoA (n-C10:0CoA) + H2O → CoA + Decanoate (n-C10:0) + H+ in the cytosol. Fatty-acid-CoA thioesterase (decanoate) (EC 3.1.2.2), no gene assigned.
- ATP [cytosol] + CoA [cytosol] + Dodecanoate (n-C12:0) [periplasm] + H+ [periplasm] → AMP [cytosol] + Dodecanoyl-CoA (n-C12:0CoA) [cytosol] + H+ [cytosol] + Diphosphate [cytosol]. Fatty-acid-CoA ligase (dodecanoate transport via vectoral Co-A coupling), encoded by WP_013448695.1.
- Dodecanoyl-CoA (n-C12:0CoA) + H2O → CoA + Dodecanoate (n-C12:0) + H+ in the cytosol. Fatty-acid-CoA thioesterase (dodecanoate) (EC 3.1.2.2), no gene assigned.
- ATP [cytosol] + CoA [cytosol] + H+ [periplasm] + Tetradecanoate (n-C14:0) [periplasm] → AMP [cytosol] + H+ [cytosol] + Diphosphate [cytosol] + Tetradecanoyl-CoA (n-C14:0CoA) [cytosol]. Fatty-acid-CoA ligase (tetradecanoate transport via vectoral Co-A coupling), encoded by WP_013448695.1.
- H2O + Tetradecanoyl-CoA (n-C14:0CoA) → CoA + H+ + Tetradecanoate (n-C14:0) in the cytosol. Fatty-acid-CoA thioesterase (tetradecanoate) (EC 3.1.2.2), encoded by DV311_RS06575 [WP_003710586_1].
- ATP [cytosol] + CoA [cytosol] + H+ [periplasm] + Tetradecenoate (n-C14:1) [periplasm] → AMP [cytosol] + H+ [cytosol] + Diphosphate [cytosol] + Tetradecenoyl-CoA (n-C14:1CoA) [cytosol]. Fatty-acid-CoA ligase (tetradecenoate transport via vectoral Co-A coupling), encoded by WP_013448695.1.
- H2O + Tetradecenoyl-CoA (n-C14:1CoA) → CoA + H+ + Tetradecenoate (n-C14:1) in the cytosol. Fatty-acid-CoA thioesterase (tetradecenoate), no gene assigned.
- ATP [cytosol] + CoA [cytosol] + H+ [periplasm] + Hexadecanoate (n-C16:0) [periplasm] → AMP [cytosol] + H+ [cytosol] + Palmitoyl-CoA (n-C16:0CoA) [cytosol] + Diphosphate [cytosol]. Fatty-acid-CoA ligase (hexadecanoate transport via vectoral Co-A coupling), encoded by WP_013448695.1.
- H2O + Palmitoyl-CoA (n-C16:0CoA) → CoA + H+ + Hexadecanoate (n-C16:0) in the cytosol. Fatty-acid-CoA thioesterase (hexadecanoate) (EC 3.1.2.22), encoded by DV311_RS06575 [WP_003710586_1].
- ATP [cytosol] + CoA [cytosol] + H+ [periplasm] + Hexadecenoate (n-C16:1) [periplasm] → AMP [cytosol] + H+ [cytosol] + Hexadecenoyl-CoA (n-C16:1CoA) [cytosol] + Diphosphate [cytosol]. Fatty-acid-CoA ligase (hexadecenoate transport via vectoral Co-A coupling), encoded by WP_013448695.1.
- H2O + Hexadecenoyl-CoA (n-C16:1CoA) → CoA + H+ + Hexadecenoate (n-C16:1) in the cytosol. Fatty-acid-CoA thioesterase (hexadecenoate), encoded by DV311_RS06575 [WP_003710586_1].
- ATP [cytosol] + CoA [cytosol] + H+ [periplasm] + Octadecanoate (n-C18:0) [periplasm] → AMP [cytosol] + H+ [cytosol] + Diphosphate [cytosol] + Stearoyl-CoA (n-C18:0CoA) [cytosol]. Fatty-acid-CoA ligase (octadecanoate transport via vectoral Co-A coupling), encoded by WP_013448695.1.
- H2O + Stearoyl-CoA (n-C18:0CoA) → CoA + H+ + Octadecanoate (n-C18:0) in the cytosol. Fatty-acid-CoA thioesterase (octadecanoate) (EC 3.1.2.2), no gene assigned.
- ATP [cytosol] + CoA [cytosol] + H+ [periplasm] + Octadecenoate (n-C18:1) [periplasm] → AMP [cytosol] + H+ [cytosol] + Octadecenoyl-CoA (n-C18:1CoA) [cytosol] + Diphosphate [cytosol]. Fatty-acid-CoA ligase (octadecenoate transport via vectoral Co-A coupling), encoded by WP_013448695.1.
- H2O + Octadecenoyl-CoA (n-C18:1CoA) → CoA + H+ + Octadecenoate (n-C18:1) in the cytosol. Fatty-acid-CoA thioesterase (octadecenoate), no gene assigned.
- ATP [cytosol] + CoA [cytosol] + H+ [periplasm] + Hexanoate (n-C6:0) [periplasm] → AMP [cytosol] + H+ [cytosol] + Hexanoyl-CoA (n-C6:0CoA) [cytosol] + Diphosphate [cytosol]. Fatty-acid-CoA ligase (hexanoate transport via vectoral Co-A coupling), encoded by WP_013448695.1.
- H2O + Hexanoyl-CoA (n-C6:0CoA) → CoA + H+ + Hexanoate (n-C6:0) in the cytosol. Fatty-acid-CoA thioesterase (hexanoate), no gene assigned.
- ATP [cytosol] + CoA [cytosol] + H+ [periplasm] + Octanoate (n-C8:0) [periplasm] → AMP [cytosol] + H+ [cytosol] + Octanoyl-CoA (n-C8:0CoA) [cytosol] + Diphosphate [cytosol]. Fatty-acid-CoA ligase (octanoate transport via vectoral Co-A coupling), encoded by WP_013448695.1.
- H2O + Octanoyl-CoA (n-C8:0CoA) → CoA + H+ + Octanoate (n-C8:0) in the cytosol. Fatty-acid-CoA thioesterase (octanoate), no gene assigned.
- Acetyl-CoA + D-Glucosamine 1-phosphate → N-Acetyl-D-glucosamine 1-phosphate + CoA + H+ in the cytosol. Glucosamine-1-phosphate N-acetyltransferase (EC 2.3.1.157), encoded by WP_013448166.1.
- N-Acetyl-D-glucosamine 1-phosphate + H+ + UTP → Diphosphate + UDP-N-acetyl-D-glucosamine in the cytosol. UDP-N-acetylglucosamine diphosphorylase (EC 2.7.7.23), encoded by WP_013448166.1.
- Phosphoenolpyruvate + UDP-N-acetyl-D-glucosamine → Phosphate + UDP-N-acetyl-3-O-(1-carboxyvinyl)-D-glucosamine in the cytosol. UDP-N-acetylglucosamine 1-carboxyvinyltransferase (EC 2.5.1.7), encoded by WP_013449672.1.
- H+ + NADPH + UDP-N-acetyl-3-O-(1-carboxyvinyl)-D-glucosamine → NADP+ + UDP-N-acetylmuramate in the cytosol. UDP-N-acetylenolpyruvoylglucosamine reductase (EC 1.3.1.98), encoded by WP_013449208.1.
- L-Alanine + ATP + UDP-N-acetylmuramate → ADP + H+ + Phosphate + UDP-N-acetylmuramoyl-L-alanine in the cytosol. UDP-N-acetylmuramoyl-L-alanine synthetase (EC 6.3.2.8), encoded by WP_013448500.1.
- ATP + D-Glutamate + UDP-N-acetylmuramoyl-L-alanine → ADP + H+ + Phosphate + UDP-N-acetylmuramoyl-L-alanyl-D-glutamate in the cytosol. UDP-N-acetylmuramoyl-L-alanyl-D-glutamate synthetase (EC 6.3.2.9), encoded by WP_013448498.1.
- Meso-2,6-Diaminoheptanedioate + ATP + UDP-N-acetylmuramoyl-L-alanyl-D-glutamate → ADP + H+ + Phosphate + UDP-N-acetylmuramoyl-L-alanyl-D-gamma-glutamyl-meso-2,6-diaminopimelate in the cytosol. UDP-N-acetylmuramoyl-L-alanyl-D-glutamyl-meso-2,6-diaminopimelate synthetase (EC 6.3.2.13), encoded by WP_013448493.1.
- CTP + D-Glucose 1-phosphate + H+ ⇌ Diphosphate + CDP-glucose in the cytosol. Alpha-D-glucose cytidylyltransferase (EC 2.7.7.33), no gene assigned.
- CDP-glucose → H2O + CDP-4-dehydro-6-deoxy-D-glucose in the cytosol. CDP glucose 4 6 dehydratase (EC 4.2.1.45), no gene assigned.
- H+ + NADH + CDP-4-dehydro-6-deoxy-D-glucose → H2O + NAD+ + CDP-4-dehydro-3-6-dideoxy-D-glucose in the cytosol. CDP 4 dehydro 6 deoxyglucose reductase, no gene assigned.
- H+ + NADH + CDP-4-dehydro-3-6-dideoxy-D-glucose → NAD+ + CDP-abequose in the cytosol. CDP abequose synthase, no gene assigned.
- CDP-abequose + Undecaprenyl diphosphate galactose-rhamnose-mannose → CDP + H+ + Undecaprenyl diphosphate galactose-rhamnose-mannose-abequose in the cytosol. Abequosyl transferase, no gene assigned.
- Acetyl-CoA + Undecaprenyl diphosphate galactose-rhamnose-mannose-abequose → CoA + Undecaprenyl diphosphate galactose-rhamnose-mannose-abequose-acetyl in the cytosol. O-antigen Acetyl-Transferase, no gene assigned.
- DTTP + D-Glucose 1-phosphate + H+ → DTDPglucose + Diphosphate in the cytosol. Glucose-1-phosphate thymidylyltransferase (EC 2.7.7.24), encoded by WP_013448179.1.
- DTDPglucose → DTDP-4-dehydro-6-deoxy-D-glucose + H2O in the cytosol. DTDPglucose 4,6-dehydratase (EC 4.2.1.46), encoded by WP_013448180.1.
- DTDP-4-dehydro-6-deoxy-D-glucose → DTDP-4-dehydro-6-deoxy-L-mannose in the cytosol. DTDP-4-dehydrorhamnose 3,5-epimerase (EC 5.1.3.13), encoded by WP_013448178.1.
- DTDP-4-dehydro-6-deoxy-L-mannose + H+ + NADPH → DTDP-L-rhamnose + NADP+ in the cytosol. DTDP-4-dehydrorhamnose reductase (EC 1.1.1.133), encoded by rfbD [WP_013449253_1].
- DTDP-L-rhamnose + Undecaprenyl diphosphate galactose → DTDP + H+ + Undecaprenyl diphosphate galactose-rhamnose in the cytosol. Rhamnosyl transferase, no gene assigned.
- GDP-D-mannose + Undecaprenyl diphosphate galactose-rhamnose → GDP + H+ + Undecaprenyl diphosphate galactose-rhamnose-mannose in the cytosol. Mannosyl transferase, no gene assigned.
- D-Glucose 1-phosphate + H+ + UTP → Diphosphate + UDPglucose in the cytosol. UTP-glucose-1-phosphate uridylyltransferase (irreversible) (EC 2.7.7.9), encoded by WP_002232162.1 or WP_013448437.1.
- H2O + 2 NAD+ + UDPglucose → 3 H+ + 2 NADH + UDP-D-glucuronate in the cytosol. UDPglucose 6-dehydrogenase (EC 1.1.1.22), no gene assigned.
- D-Fructose 6-phosphate + L-Glutamine → D-Glucosamine 6-phosphate + L-Glutamate in the cytosol. Glutamine-fructose-6-phosphate transaminase (EC 2.6.1.16), encoded by WP_013448160.1.
- D-Glucosamine 1-phosphate ⇌ D-Glucosamine 6-phosphate in the cytosol. Phosphoglucosamine mutase (EC 5.4.2.10), encoded by WP_013448589.1.
- D-Glutamate ⇌ L-Glutamate in the cytosol. Glutamate racemase (EC 5.1.1.3), encoded by WP_002241147.1.
- GDP + H+ + D-Mannose 1-phosphate → GDP-D-mannose + Phosphate in the cytosol. Mannose-1-phosphate guanylyltransferase (GDP) (EC 2.7.7.22), encoded by WP_013449481.1.
- H2O + 1D-myo-Inositol 1-phosphate → Myo-Inositol + Phosphate in the cytosol. Myo-inositol 1-phosphatase (EC 3.1.3.25), encoded by WP_013449028.1 or WP_013449543.1.
- H2O + Undecaprenyl diphosphate → H+ + Phosphate + Undecaprenyl phosphate in the cytosol. Undecaprenyl-diphosphatase, encoded by DV311_RS08800 [WP_003709929_1].
- 2 H+ + Undecaprenyl phosphate + UDPgalactose → UMP + Undecaprenyl diphosphate galactose in the cytosol. Undecaprenol-phosphate galactosephosphotransferase, no gene assigned.
- Undecaprenyl phosphate + Uridine 5''-diphospho-{beta}-4-deoxy-4-amino-L-arabinose → Undecaprenyl phosphate-4-amino-4-deoxy-L-arabinose + UDP in the cytosol. Undecaprenyl phosphate 4-amino-4-deoxy L-arabinose synthase, no gene assigned.